Methylglyoxal Metabolism in an organism or community that the file does not name
Subsystem of SRR9222326.asm1 (Gibbons-Lab/2021_microbiome_course_data), a genome-scale metabolic model of an organism or community that the file does not name. It holds 7 reactions and 9 genes.
The model file names no subsystems; reactions are grouped by the subsystem or pathway that their identifiers have in BiGG, VMH, KEGG or MetaCyc, so a group may be only a fragment of its pathway.

1. Aminoacetone:oxygen oxidoreductase(deaminating)(flavin-containing), EC 1.4.3.21, 1.4.3.4, 1.4.3.6
   Aminoacetone + H2O + O2 -> Hydrogen peroxide + Methylglyoxal + Ammonium  (cytosol)
   Rhea 28186, 28187; KEGG R02529; MetaNetX MNXR95149

2. Aldose reductase (methylglyoxal), EC 1.1.1.-
   H+ + Methylglyoxal + Nicotinamide adenine dinucleotide phosphate - reduced -> Acetol cytosol + Nicotinamide adenine dinucleotide phosphate  (cytosol)
   Genes: k141_174_55 or k141_176_41 or k141_90_18 or k141_90_32 or k141_96_44
   Rhea 27986, 27987; KEGG R02528; MetaNetX MNXR95788

3. D-Lactaldehyde:NAD+ 1-oxidoreductase, EC 1.1.1.78, 1.1.1.79
   H+ + Methylglyoxal + Nicotinamide adenine dinucleotide - reduced -> D-Lactaldehyde + Nicotinamide adenine dinucleotide  (cytosol)
   Genes: k141_176_41 or k141_90_18 or k141_90_32
   Rhea 24528, 24529; KEGG R02527; MetaNetX MNXR101008

4. Lacaldehyde reductase (R-propane-1,2-diol forming), EC 1.1.1.77
   H+ + D-Lactaldehyde + Nicotinamide adenine dinucleotide - reduced <-> (R)-Propane-1,2-diol + Nicotinamide adenine dinucleotide  (cytosol)
   Genes: k141_90_18 or k141_90_32
   Rhea 23872, 23873; KEGG R03080; MetaNetX MNXR95713

5. Lactoylglutathione lyase, EC 4.4.1.5
   Reduced glutathione + Methylglyoxal -> (R)-S-Lactoylglutathione  (cytosol)
   Genes: k141_55_32
   Rhea 19069, 19070; KEGG R02530; MetaNetX MNXR100355

6. Hydroxyacylglutathione hydrolase, EC 3.1.2.6
   H2O + (R)-S-Lactoylglutathione -> Reduced glutathione + H+ + D-Lactate  (cytosol)
   Genes: k141_172_20
   Rhea 25245, 25246; KEGG R01736; MetaNetX MNXR100353

7. Methylglyoxal synthase, EC 4.2.3.3
   Dihydroxyacetone phosphate -> Methylglyoxal + Phosphate  (cytosol)
   Genes: k141_112_350 or k141_8_1 (can also be spontaneous)
   Rhea 17937, 17938; KEGG R01016; MetaNetX MNXR101551

Genes: k141_174_55, k141_176_41, k141_90_18, k141_90_32, k141_96_44, k141_172_20, k141_55_32, k141_112_350, k141_8_1